KBase model GCF_000590475.1: Alternate Carbon Metabolism
Organism: Stutzerimonas stutzeri
5 reactions and 5 genes.
The model file names no subsystems; reactions are grouped by the subsystem or pathway that their identifiers have in BiGG, VMH, KEGG or MetaCyc, so a group may be only a fragment of its pathway.

- Acetyl-CoA + Maltose -> CoA + Acetyl-maltose in the cytosol. Acetyl-CoA:maltose O-acetyltransferase (EC 2.3.1.79), encoded by CH92_RS07325. KEGG R06251.
- Glycolate + Ubiquinone-8 <-> Glyoxalate + Ubiquinol-8 in the cytosol. Glycolate oxidase, encoded by CH92_RS01755 and CH92_RS01745 and CH92_RS01750.
- Glycolate + Menaquinone 8 -> Glyoxalate + Menaquinol 8 in the cytosol. Glycolate oxidase, encoded by CH92_RS01755 and CH92_RS01745 and CH92_RS01750.
- Glycolate + 2-Demethylmenaquinone 8 -> Glyoxalate + 2-Demethylmenaquinol 8 in the cytosol. Glycolate oxidase, encoded by CH92_RS01755 and CH92_RS01750 and CH92_RS01745.
- Maltose + Maltohexaose <-> D-Glucose + Maltoheptaose in the cytosol. Amylomaltase (maltohexaose) (EC 2.4.1.25), encoded by CH92_RS11155.

Genes: CH92_RS07325, CH92_RS01755, CH92_RS01745, CH92_RS01750, CH92_RS11155